Nitrogen cycle - Methanosarcina sp. WH1
KEGG pathway mef01310
Organism: Methanosarcina sp. WH1 (Prokaryotes > Archaea > Methanobacteriota > Methanosarcina)
Projected from a reference pathway through KEGG orthologs, so not all of it need apply to this organism.
Class: Pathway map

[Reactions]
- Nitrogen => Ammonia. 16 ATP + Nitrogen + 8 Reduced ferredoxin + 8 H+ + 16 H2O <=> 16 Orthophosphate + 16 ADP + 8 Oxidized ferredoxin + 2 Ammonia + Hydrogen (R05185, EC 1.18.6.1). Catalysed by nitrogenase molybdenum-iron protein alpha chain: MSWH1_0762; nitrogenase iron protein NifH: MSWH1_0765, MSWH1_1626; nitrogenase molybdenum-iron protein beta chain: MSWH1_0761.

[Modules complete in this genome]
- Nitrogen fixation, nitrogen => ammonia (M00175)
